One subsystem of Path2Models BMID000000140948, a genome-scale metabolic model of Bifidobacterium longum (strain DJO10A): 1 reaction and 2 genes.
The model assigns no subsystems; reactions are grouped by the KEGG pathway of their KEGG reaction, so a group may be only a fragment of its pathway. Arrows are two-way because the pipeline did not curate directions.

1. dTDPglucose 4,6-hydro-lyase, EC 4.2.1.46
   H2O + dTDP-4-dehydro-6-deoxy-alpha-D-glucose ⇌ dTDP-alpha-D-glucose  (intracellular)
   Genes: BLD_1568 or MetaCyc_GJB4_1621_MONOMER

Genes: BLD_1568, MetaCyc_GJB4_1621_MONOMER

Subsystem: Biosynthesis of vancomycin group antibiotics